339862.0 (lanl/friendlyNets): Valine, leucine and isoleucine biosynthesis
Organism: Desulfosporosinus youngiae
10 reactions and 14 genes.
The model file names no subsystems; reactions are grouped by the subsystem or pathway that their identifiers have in BiGG, VMH, KEGG or MetaCyc, so a group may be only a fragment of its pathway.

- H2O + Acetyl-CoA + 3-Methyl-2-oxobutanoate => 2-Isopropylmalate + CoA + H+ in the cytosol. acetyl-CoA:3-methyl-2-oxobutanoate C-acetyltransferase (thioester-hydrolysing, carboxymethyl-forming) (EC 2.3.3.13, 4.1.3.12), encoded by EHQ91287.1 or EHQ90348.1.
- 2-Isopropylmalate <=> H2O + 2-Isopropylmaleate in the cytosol. 2-Isopropylmalate hydro-lyase (EC 4.2.1.33), encoded by ((EHQ87580.1 or EHQ89913.1) and (EHQ89914.1 or EHQ87579.1)) or EHQ89914.1 or EHQ87579.1 or EHQ87580.1 or EHQ89913.1.
- 3-Isopropylmalate <=> 2-Isopropylmaleate + H2O in the cytosol. 3-Isopropylmalate hydro-lyase (EC 4.2.1.33), encoded by ((EHQ87580.1 or EHQ89913.1) and (EHQ89914.1 or EHQ87579.1)) or EHQ89914.1 or EHQ87579.1 or EHQ87580.1 or EHQ89913.1.
- NAD + 3-Isopropylmalate <=> 2-isopropyl-3-oxosuccinate + NADH + H+ in the cytosol. 3-Isopropylmalate:NAD+ oxidoreductase (EC 1.1.1.85), encoded by EHQ90347.1.
- H+ + 2-isopropyl-3-oxosuccinate => CO2 + 4MOP in the cytosol. 2-Oxo-4-methyl-3-carboxypentanoate decarboxylation, no gene assigned.
- 2,3-Dihydroxy-3-methylvalerate => H2O + 3MOP in the cytosol. (R)-2,3-Dihydroxy-3-methylpentanoate hydro-lyase (EC 4.2.1.9), encoded by EHQ90364.1.
- NADH + CO2 + 2-Oxobutyrate <=> D-erythro-3-Methylmalate + NAD in the cytosol. (2R,3S)-3-methylmalate:NAD+ oxidoreductase (EC 1.1.1.85), encoded by EHQ90347.1.
- NADP + 2,3-Dihydroxy-isovalerate <=> 2-Oxo-3-hydroxyisovalerate + NADPH + H+ in the cytosol. (R)-2,3-Dihydroxy-3-methylbutanoate:NADP+ oxidoreductase (isomerizing) (EC 1.1.1.86), encoded by EHQ90349.1.
- H2O + Pyruvate + Acetyl-CoA => D-Citramalate + CoA + H+ in the cytosol. rxn05109 (EC 2.3.1.182), encoded by EHQ91895.1.
- Pyruvate + H+ + 2-Oxobutyrate => 2-Aceto-2-hydroxybutanoate + CO2 in the cytosol. pyruvate:2-oxobutanoate acetaldehydetransferase (decarboxylating) (EC 2.2.1.6), encoded by EHQ90864.1 or EHQ90351.1 or EHQ90863.1 or EHQ90350.1.